Path2Models BMID000000141840: Polyketide sugar unit biosynthesis
Organism: Thermofilum pendens (strain Hrk 5)
2 reactions and 3 genes.
The model assigns no subsystems; reactions are grouped by the KEGG pathway of their KEGG reaction, so a group may be only a fragment of its pathway. Arrows are two-way because the pipeline did not curate directions.

- dTDP-4-dehydro-6-deoxy-L-mannose(2-) ⇌ dTDP-4-dehydro-6-deoxy-alpha-D-glucose in the intracellular. dTDP-4-dehydro-6-deoxy-D-glucose 3,5-epimerase (EC 5.1.3.13), encoded by rfbC or MetaCyc_GHSG_1768_MONOMER.
- H(+) + diphosphate(3-) + dTDP-alpha-D-glucose ⇌ H(+) + dTTP(3-) + alpha-D-glucose 1-phosphate(2-) in the intracellular. dTTP:alpha-D-glucose-1-phosphate thymidylyltransferase (EC 2.7.7.24, 2.7.7.33), encoded by TPEN_RS00430.

Genes: rfbC, MetaCyc_GHSG_1768_MONOMER, TPEN_RS00430